Organism: Bos taurus
Category: Metabolite Pathway / Metabolic
Propagated by homology from SMP0018906

Description:
A triglyceride (TG, triacylglycerol, TAG, or triacylglyceride) is an ester derived from glycerol and three fatty acids. Triglycerides are the main constituents of body fat in humans and other animals, as well as vegetable fat. They are also present in the blood to enable the bidirectional transference of adipose fat and blood glucose from the liver, and are a major component of human skin oils. (Wikipedia) De novo biosynthesis of triglycerides is also known as the phosphatidic acid pathway, and it is mainly associated with the liver and adipose tissue. All membrane-localized enzymes are coloured dark green in the image. First, dihydroxyacetone phosphate (or glycerone phosphate) from glycolysis is used by the cytosolic enzyme glycerol-3-phosphate dehydrogenase [NAD(+)] to synthesize sn-glycerol 3-phosphate. Second, the mitochondrial outer membrane enzyme glycerol-3-phosphate acyltransferase esterifies an acyl-group to the sn-1 position of sn-glycerol 3-phosphate to form 1-acyl-sn-glycerol 3-phosphate (lysophosphatidic acid or LPA). The next three steps are localized to the endoplasmic reticulum membrane. The enzyme 1-acyl-sn-glycerol-3-phosphate acyltransferase converts LPA into phosphatidic acid (1,2-diacyl-sn-glycerol 3-phosphate) by esterifying an acyl-group to the sn-2 position of the glycerol backbone. Next, magnesium-dependent phosphatidate phosphatase catalyzes the conversion of phosphatidic acid into diacylglycerol. Last, the enzyme diacylglycerol O-acyltransferase synthesizes triacylglycerol from diacylglycerol and a fatty acyl-CoA.

Reactions among these elements:
1. Dihydroxyacetone phosphate + NADH => Glycerol 3-phosphate + NAD; catalyst: Glycerol-3-phosphate dehydrogenase [NAD(+)], cytoplasmic (GPD1)
2. Eicosanoyl-CoA + Glycerol 3-phosphate => Coenzyme A + LysoPA(20:0/0:0); catalyst: Glycerol-3-phosphate acyltransferase (GNPAT)
3. LysoPA(20:0/0:0) + Pentadecanoyl-CoA => Coenzyme A + PA(20:0/15:0); catalyst: 1-Acyl-sn-glycerol-3-phosphate acyltransferase (AGPAT1)
4. PA(20:0/15:0) + Water => DG(20:0/15:0/0:0) + Phosphate; catalyst: Phosphatidate phosphatase
5. DG(20:0/15:0/0:0) + Eicosapentaenoyl-CoA => TG(20:0/15:0/20:5(5Z,8Z,11Z,14Z,17Z)) + Coenzyme A; catalyst: Diacylglycerol O-acyltransferase

Proteins:
Glycerol-3-phosphate dehydrogenase [NAD(+)], cytoplasmic (GPD1, Q5EA88)

Metabolites:
Coenzyme A; DG(20:0/15:0/0:0); Dihydroxyacetone phosphate; Eicosanoyl-CoA; Eicosapentaenoyl-CoA; Glycerol 3-phosphate; Hydrogen Ion; LysoPA(20:0/0:0); NAD; NADH; PA(20:0/15:0); Pentadecanoyl-CoA; Phosphate; TG(20:0/15:0/20:5(5Z,8Z,11Z,14Z,17Z)); Water

References:
PMID 16305752, PMID 16276094, PMID 11860120, PMID 19393038, PMID 11827942, PMID 12077321

Pathway: De Novo Triacylglycerol Biosynthesis TG(20:0/15:0/20:5(5Z,8Z,11Z,14Z,17Z)) (SMP0152591)